Ubiquinone and other terpenoid-quinone biosynthesis in Aspergillus nidulans FGSC A4
Subsystem of Aspergillus_nidulans_FGSC_A4_GCF_000149205.2-O--119.93548155246953 (zoey-rw/soil_microbe_GEMs), a genome-scale metabolic model of Aspergillus nidulans FGSC A4. It holds 5 reactions and 5 genes.
The model file names no subsystems; reactions are grouped by the subsystem or pathway that their identifiers have in BiGG, VMH, KEGG or MetaCyc, so a group may be only a fragment of its pathway.

reaction | equation | compartment | EC | gene rule | PMID
(2.1.1.201) | 2-Hexaprenyl-6-methoxy-1,4-benzoquinone + S-adenosyl-L-methionine zwitterion → 2-hexaprenyl-6-methoxy-3-methyl-1,4-benzoquinone + S-adenosyl-L-homocysteine zwitterion + 2 H+ | mitochondrion | 2.1.1.201 | XP_659347.1 | -
2-hexaprenyl-3-methyl-6-methoxy-1.4-benzoquinone.acceptor:oxygen oxidoreductase (5-hydroxylating) (1.14.99.60) | 2-hexaprenyl-6-methoxy-3-methyl-1,4-benzoquinone + H+ + NADPH(4-) + dioxygen → 2-hexaprenyl-5-hydroxy-6-methoxy-3-methyl-1,4-benzoquinone + H2O + NADP(3-) | mitochondrion | 1.14.99.60 | - | -
S-adenosyl-L-methionine:2-hexaprenyl-3-methyl-5-hydroxy-6-methoxy-1.4-benzoquinone 3-O-methyltransferase (2.1.1.64) | 2-hexaprenyl-5-hydroxy-6-methoxy-3-methyl-1,4-benzoquinone + S-adenosyl-L-methionine zwitterion → S-adenosyl-L-homocysteine zwitterion + 2 H+ + ubiquinone-6 | mitochondrion | 2.1.1.64 | XP_659603.1 | -
L-tyrosine:2-oxoglutarate aminotransferase (2.6.1.1|2.6.1.5|2.6.1.9|2.6.1.57) | 3-(4-hydroxyphenyl)pyruvate + L-glutamate ⇌ 2-oxoglutarate + L-tyrosine zwitterion | cytosol | 2.6.1.1, 2.6.1.5, 2.6.1.9, 2.6.1.57 | XP_681978.1 or XP_659597.1 or XP_663652.1 | -
carboxy lyase (4.1.1.-) | 3-hexaprenyl-4-hydroxy-5-methoxybenzoate → 2-hexaprenyl-6-methoxyphenol + CO2 | mitochondrion | 4.1.1.- | - | -